One subsystem of Lactobacillus paracasei subsp. paracasei Lpp189 (Tjmoutinho/Lactobacillus), a genome-scale metabolic model of Lacticaseibacillus paracasei subsp. paracasei Lpp189: 3 reactions and 1 gene.
The model file names no subsystems; reactions are grouped by the subsystem or pathway that their identifiers have in BiGG, VMH, KEGG or MetaCyc, so a group may be only a fragment of its pathway.

1. rxn07875, EC 1.2.1.-, 1.2.1.86
   H2O + NAD + Geranial ⇌ NADH + 2 H+ + Geranic acid  (cytosol)
   Genes: 1256203_._3_._peg_._1620

2. rxn07876, EC 1.2.1.-
   H2O + NAD + (R)-(+)-Citronellal ⇌ NADH + 2 H+ + Citronellate  (cytosol)
   Genes: 1256203_._3_._peg_._1620

3. rxn07885, EC 1.2.1.-
   H2O + NAD + (S)-(-)-Citronellal ⇌ NADH + 2 H+ + Citronellate  (cytosol)
   Genes: 1256203_._3_._peg_._1620

Subsystem: Geraniol degradation